One carbon pool by folate in an organism or community that the file does not name
Subsystem of SRR9220016.asm1 (Gibbons-Lab/2021_microbiome_course_data), a genome-scale metabolic model of an organism or community that the file does not name. It holds 3 reactions and 5 genes.
The model file names no subsystems; reactions are grouped by the subsystem or pathway that their identifiers have in BiGG, VMH, KEGG or MetaCyc, so a group may be only a fragment of its pathway.

1. Dihydrofolate reductase (NAD+), EC 1.5.1.3
   7,8-Dihydrofolate + H+ + Nicotinamide adenine dinucleotide - reduced -> Nicotinamide adenine dinucleotide + 5,6,7,8-Tetrahydrofolate  (cytosol)
   Genes: k141_51_344 or k141_90_224

2. Glycine cleavage complex, EC 2.1.2.10
   S Aminomethyldihydrolipoylprotein CH6NS2X + 5,6,7,8-Tetrahydrofolate -> Dihydrolipolprotein H2S2X + 5,10-Methylenetetrahydrofolate + Ammonium  (cytosol)
   Genes: k141_51_251 or (k141_51_251 and k141_51_252)

3. FGFT_1
   N1-(5-Phospho-D-ribosyl)glycinamide + H2O + 5,10-Methenyltetrahydrofolate -> N2-Formyl-N1-(5-phospho-D-ribosyl)glycinamide + 2 H+ + 5,6,7,8-Tetrahydrofolate  (cytosol)
   Genes: k141_104_234

Genes: k141_51_344, k141_90_224, k141_104_234, k141_51_251, k141_51_252